biotin biosynthesis I in Anaerotruncus sp. CAG:390
Subsystem of 1262703.0 (lanl/friendlyNets), a genome-scale metabolic model of Anaerotruncus sp. CAG:390. It holds 3 reactions and 1 gene.
The model file names no subsystems; reactions are grouped by the subsystem or pathway that their identifiers have in BiGG, VMH, KEGG or MetaCyc, so a group may be only a fragment of its pathway.

reaction | equation | compartment | EC | gene rule | PMID
3-oxo-pimeloyl-[acp] methyl ester reductase | 3-Ketopimeloyl-ACP-methyl-esters + NADPH + H+ ⇌ 3-hydroxypimeloyl-ACP-methyl-esters + NADP | cytosol | 1.1.1.100 | CDE06632.1 | -
RXN-11478 | Enoylglutaryl-ACP-methyl-esters + NADPH + H+ → Glutaryl-ACP-methyl-esters + NADP | cytosol | 1.3.1.10 | - | -
rxn46124_c0 | NAD + Glutaryl-ACP-methyl-esters → NADH + H+ + Enoylglutaryl-ACP-methyl-esters | cytosol | - | - | -